CHCC6086 (Chrats-Melkonian/mi_cheese): Fatty Acid Metabolism
Organism: an organism or community that the file does not name
4 reactions.
The model file names no subsystems; reactions are grouped by the subsystem or pathway that their identifiers have in BiGG, VMH, KEGG or MetaCyc, so a group may be only a fragment of its pathway.

- ATP + 7 Coenzyme A + 6 Flavin adenine dinucleotide oxidized + 6 H2O + 6 Nicotinamide adenine dinucleotide + Tetradecanoate (n-C14:0) -> 7 Acetyl-CoA + AMP + 6 Flavin adenine dinucleotide reduced + 6 H+ + 6 Nicotinamide adenine dinucleotide - reduced + Diphosphate in the cytosol. Fatty acid oxidation (tetradecanoate), no gene assigned.
- ATP + 9 Coenzyme A + 7 Flavin adenine dinucleotide oxidized + 8 H2O + 8 Nicotinamide adenine dinucleotide + Octadecenoate (n-C18:1) -> 9 Acetyl-CoA + AMP + 7 Flavin adenine dinucleotide reduced + 8 H+ + 8 Nicotinamide adenine dinucleotide - reduced + Diphosphate in the cytosol. FAO10, no gene assigned.
- ATP + 8 Coenzyme A + 6 Flavin adenine dinucleotide oxidized + 7 H2O + Hexadecenoate (n-C16:1) + 7 Nicotinamide adenine dinucleotide -> 8 Acetyl-CoA + AMP + 6 Flavin adenine dinucleotide reduced + 7 H+ + 7 Nicotinamide adenine dinucleotide - reduced + Diphosphate in the cytosol. FAO11, no gene assigned.
- ATP + 9 Coenzyme A + 8 Flavin adenine dinucleotide oxidized + 8 H2O + 8 Nicotinamide adenine dinucleotide + Octadecanoate (n-C18:0) -> 9 Acetyl-CoA + AMP + 8 Flavin adenine dinucleotide reduced + 8 H+ + 8 Nicotinamide adenine dinucleotide - reduced + Diphosphate in the cytosol. Fatty acid oxidation (octadecanoate), no gene assigned.